Path2Models BMID000000141795: Betalain biosynthesis
Organism: Thermococcus gammatolerans (strain DSM 15229 / JCM 11827 / EJ3)
1 reaction and 1 gene.
The model assigns no subsystems; reactions are grouped by the KEGG pathway of their KEGG reaction, so a group may be only a fragment of its pathway. Arrows are two-way because the pipeline did not curate directions.

1. 3,4-Dihydroxy-L-phenylalanine carboxy-lyase, EC 4.1.1.25, 4.1.1.28
   H(+) + L-dopa zwitterion ⇌ CO(2) + dopamine  (intracellular)
   Genes: mfnA